One subsystem of 2015_07_30_model (marichards/methanococcus), a genome-scale metabolic model of an organism or community that the file does not name: 4 reactions and 4 genes.

- H + Phosphate + 5-Methylthioadenosine <=> Adenine + methylthioribose-1-phosphate in the cytosol. 5'-Methylthioadenosine:orthophosphate (EC 2.4.2.28), encoded by mmp0185.
- methylthioribose-1-phosphate <=> methylthioribulose-1-phosphate in the cytosol. 5-Methylthio-5-deoxy-D-ribose-1-phosphate ketol-isomerase (EC 5.3.1.23), encoded by mmp1618.
- methylthioribulose-1-phosphate => H2O + 2_3-diketo5-methylthio-1-phosphopentane in the cytosol. S-Methyl-5-thio-D-ribulose-1-phosphate hydro-lyase (EC 4.2.1.109), encoded by mmp1187.
- L-Glutamate + 4-methylthio_2-oxobutyrate => L-Methionine + 2-Oxoglutarate in the cytosol. 2-keto-4-methylthiobutyrate transamination (EC 2.6.1.5, 2.6.1.57), encoded by mmp1527.

Subsystem: Methionine Salvage